Zeatin biosynthesis in Nonlabens dokdonensis (strain DSM 17205 / KCTC 12402 / DSW-6)
Subsystem of Path2Models BMID000000142104, a genome-scale metabolic model of Nonlabens dokdonensis (strain DSM 17205 / KCTC 12402 / DSW-6). It holds 1 reaction and 1 gene.
The model assigns no subsystems; reactions are grouped by the KEGG pathway of their KEGG reaction, so a group may be only a fragment of its pathway. Arrows are two-way because the pipeline did not curate directions.

1. delta2-isopentenyl-diphosphate:tRNA isopentenyltransferase, EC 2.5.1.75, 2.5.1.8
   Dimethylallyl diphosphate + polynucleotide <-> diphosphate(3-) + tRNA containing 6-isopentenyladenosine  (intracellular)
   Genes: DDD_3585